A KEGG organism pathway
Organism: Staphylococcus schleiferi 1360-13 (Prokaryotes > Bacteria > Bacilli > Staphylococcus)
Projected from a reference pathway through KEGG orthologs, so not all of it need apply to this organism.

## Reaction sequence 1 (genes listed for only part of it)
(1) Acetyl-CoA + Oxaloacetate <=> Citrate. Citrate + CoA <=> Acetyl-CoA + H2O + Oxaloacetate (R00351, EC 2.3.3.1, 2.3.3.5). Catalysed by citrate synthase: LH95_05350.
(2) Citrate <=> Isocitrate. Citrate <=> cis-Aconitate + H2O (R01325, EC 4.2.1.3). Catalysed by aconitate hydratase: LH95_06880. Then: Isocitrate <=> cis-Aconitate + H2O (R01900, EC 4.2.1.3). Catalysed by aconitate hydratase: LH95_06880. Alternatively: Citrate <=> Isocitrate (R01324, EC 4.2.1.3). Catalysed by aconitate hydratase: LH95_06880.
(3) Isocitrate => 2-Oxoglutarate. Isocitrate + NADP+ <=> Oxalosuccinate + NADPH + H+ (R01899, EC 1.1.1.42). Catalysed by isocitrate dehydrogenase: LH95_05355. Then: Oxalosuccinate <=> 2-Oxoglutarate + CO2 (R00268, EC 1.1.1.42). Catalysed by isocitrate dehydrogenase: LH95_05355. Alternatively: Isocitrate + NADP+ <=> 2-Oxoglutarate + CO2 + NADPH + H+ (R00267, EC 1.1.1.42). Catalysed by isocitrate dehydrogenase: LH95_05355.
(4) 2-Oxoglutarate + Enzyme N6-(lipoyl)lysine => [Dihydrolipoyllysine-residue succinyltransferase] S-succinyldihydrolipoyllysine. Reaction R00621 then R03316 or R01700. No gene is listed for this step.
(5) [Dihydrolipoyllysine-residue succinyltransferase] S-succinyldihydrolipoyllysine <=> Succinyl-CoA + Enzyme N6-(dihydrolipoyl)lysine. Succinyl-CoA + Enzyme N6-(dihydrolipoyl)lysine <=> CoA + [Dihydrolipoyllysine-residue succinyltransferase] S-succinyldihydrolipoyllysine (R02570, EC 2.3.1.61). Catalysed by 2-oxoglutarate dehydrogenase E2 component (dihydrolipoamide succinyltransferase): LH95_06625.
(6) Enzyme N6-(dihydrolipoyl)lysine <=> Enzyme N6-(lipoyl)lysine. Enzyme N6-(dihydrolipoyl)lysine + NAD+ <=> Enzyme N6-(lipoyl)lysine + NADH + H+ (R07618, EC 1.8.1.4). Catalysed by dihydrolipoyl dehydrogenase: LH95_08225, LH95_06200.
* Alternative to steps 4-5: 2-Oxoglutarate <=> Succinyl-CoA. 2 Reduced ferredoxin + Succinyl-CoA + CO2 + 2 H+ <=> 2 Oxidized ferredoxin + 2-Oxoglutarate + CoA (R01197, EC 1.2.7.11, 1.2.7.3). Catalysed by 2-oxoglutarate/2-oxoacid ferredoxin oxidoreductase subunit alpha: LH95_07260; 2-oxoglutarate/2-oxoacid ferredoxin oxidoreductase subunit beta: LH95_07255.
(7) Succinyl-CoA <=> Succinate. ATP + Succinate + CoA <=> ADP + Orthophosphate + Succinyl-CoA (R00405, EC 6.2.1.5). Catalysed by succinyl-CoA synthetase alpha subunit: LH95_07545; succinyl-CoA synthetase beta subunit: sucC (LH95_07550).
(8) Succinate <=> Fumarate. Quinone + Succinate <=> Hydroquinone + Fumarate (R02164, EC 1.3.5.1). Catalysed by succinate dehydrogenase flavoprotein subunit: sdhA (LH95_08010); succinate dehydrogenase iron-sulfur subunit: sdhB (LH95_08005); succinate dehydrogenase cytochrome b subunit: LH95_08015.
(9) Fumarate <=> (S)-Malate. (S)-Malate <=> Fumarate + H2O (R01082, EC 4.2.1.2). Catalysed by fumarate hydratase, class II: LH95_04625.
(10) (S)-Malate => Oxaloacetate. (S)-Malate + NAD+ <=> Oxaloacetate + NADH + H+ (R00342, EC 1.1.1.37). Catalysed by malate dehydrogenase: LH95_09770. Alternatively: (S)-Malate + Quinone <=> Oxaloacetate + Hydroquinone (R00361, EC 1.1.5.4). Catalysed by malate dehydrogenase (quinone): LH95_02380, LH95_01185.

## Reaction sequence 2
(1) Pyruvate + Thiamin diphosphate => 2-(alpha-Hydroxyethyl)thiamine diphosphate. Pyruvate + Thiamin diphosphate <=> 2-(alpha-Hydroxyethyl)thiamine diphosphate + CO2 (R00014, EC 1.2.4.1). Catalysed by pyruvate dehydrogenase E1 component subunit alpha: LH95_08240; pyruvate dehydrogenase E1 component subunit beta: LH95_08235.
(2) 2-(alpha-Hydroxyethyl)thiamine diphosphate + Enzyme N6-(lipoyl)lysine <=> [Dihydrolipoyllysine-residue acetyltransferase] S-acetyldihydrolipoyllysine + Thiamin diphosphate (R03270, EC 1.2.4.1). Catalysed by pyruvate dehydrogenase E1 component subunit alpha: LH95_08240; pyruvate dehydrogenase E1 component subunit beta: LH95_08235.
(3) [Dihydrolipoyllysine-residue acetyltransferase] S-acetyldihydrolipoyllysine <=> Acetyl-CoA + Enzyme N6-(dihydrolipoyl)lysine. Acetyl-CoA + Enzyme N6-(dihydrolipoyl)lysine <=> CoA + [Dihydrolipoyllysine-residue acetyltransferase] S-acetyldihydrolipoyllysine (R02569, EC 2.3.1.12). Catalysed by pyruvate dehydrogenase E2 component (dihydrolipoyllysine-residue acetyltransferase): LH95_08230.
* Alternative to steps 1-3: Pyruvate => Acetyl-CoA. Pyruvate + CoA + NAD+ <=> Acetyl-CoA + CO2 + NADH + H+ (R00209, EC 1.2.1.104). Catalysed by pyruvate dehydrogenase E1 component subunit alpha: LH95_08240; pyruvate dehydrogenase E1 component subunit beta: LH95_08235; dihydrolipoyl dehydrogenase: LH95_08225, LH95_06200; pyruvate dehydrogenase E2 component (dihydrolipoyllysine-residue acetyltransferase): LH95_08230. Alternatively: 2 Reduced ferredoxin + Acetyl-CoA + CO2 + 2 H+ <=> 2 Oxidized ferredoxin + Pyruvate + CoA (R01196, EC 1.2.7.11). Catalysed by 2-oxoglutarate/2-oxoacid ferredoxin oxidoreductase subunit alpha: LH95_07260; 2-oxoglutarate/2-oxoacid ferredoxin oxidoreductase subunit beta: LH95_07255.
(4) Enzyme N6-(dihydrolipoyl)lysine <=> Enzyme N6-(lipoyl)lysine. Reaction R07618 (LH95_08225, LH95_06200), as in step 6 of reaction sequence 1.

## Further reactions
* Oxaloacetate => Phosphoenolpyruvate. ATP + Oxaloacetate <=> ADP + Phosphoenolpyruvate + CO2 (R00341, EC 4.1.1.49). Catalysed by phosphoenolpyruvate carboxykinase (ATP): LH95_04905.
* Pyruvate => Oxaloacetate. ATP + Pyruvate + HCO3- <=> ADP + Orthophosphate + Oxaloacetate (R00344, EC 6.4.1.1). Catalysed by pyruvate carboxylase: LH95_08135.

This pathway is Citrate cycle (TCA cycle) - Staphylococcus schleiferi 1360-13.
KEGG pathway ssch00020
Class: Metabolism > Carbohydrate metabolism

## Modules complete in this genome
* Citrate cycle, first carbon oxidation, oxaloacetate => 2-oxoglutarate (M00010)
* Citrate cycle, second carbon oxidation, 2-oxoglutarate => oxaloacetate (M00011)
* Gluconeogenesis, oxaloacetate => fructose-6P (M00003)
* Citrate cycle (TCA cycle, Krebs cycle) (M00009)
* Pyruvate oxidation, pyruvate => acetyl-CoA (M00307)
